One subsystem of AGORA2 Campylobacter jejuni subsp jejuni D2600, a genome-scale metabolic model of Campylobacter jejuni subsp jejuni D2600, version 2.01: 15 reactions and 6 genes.

reaction | equation | compartment | EC | gene rule | PMID
8-amino-7-oxononanoate synthase | L-alanine + H+ + Pimeloyl-CoA <-> 8-Amino-7-oxononanoate + CO2 + CoA | cytosol | 2.3.1.47 | - | -
adenosylmethionine-8-amino-7-oxononanoate transaminase | 8-Amino-7-oxononanoate + S-Adenosyl-L-methionine <-> S-Adenosyl-4-methylthio-2-oxobutanoate + 7,8-Diaminononanoate | cytosol | 2.6.1.62 | 1093789.3.367.peg | -
dethiobiotin synthase | ATP + CO2 + 7,8-Diaminononanoate -> ADP + Dethiobiotin + 3 H+ + phosphate | cytosol | 6.3.3.3 | 1093789.3.366.peg | -
Biotin synthase | S-Adenosyl-L-methionine + Dethiobiotin + Sulfur -> Biotin + 5-Deoxyadenosine + H+ + L-methionine | cytosol | 2.8.1.6 | 1093789.3.670.peg | -
biotin-carboxyl-carrier-protein:carbon-dioxide ligase (ADP-forming) | Holocarboxylase (biotin covalent bound to Lys residue of apoC) + ATP + Bicarbonate -> ADP + Carboxybiotin-carboxyl-carrier protein + H+ + phosphate | cytosol | - | KY3_RS01905 and unknown genes and KY3_RS01900 | -
Malonyl-CoA methyltransferase BioC | S-Adenosyl-L-methionine + Malonyl-CoA -> S-Adenosyl-L-homocysteine + Malonyl-CoA methyl ester | cytosol | 2.1.1.197 | - | -
Malonyl-CoA condensation catalyzed by FabH | H+ + Malonyl-[acyl-carrier protein] + Malonyl-CoA methyl ester -> 3-ketoglutaryl-ACP methyl ester + CO2 + CoA | cytosol | - | - | -
3-ketoacyl-ACP-reductase (FabG) | 3-ketoglutaryl-ACP methyl ester + H+ + NADPH -> 3-hydroxyglutaryl-ACP methyl ester + NADP+ | cytosol | - | - | -
3-hydroxyacyl-ACP-dehydratase (FabZ) | 3-hydroxyglutaryl-ACP methyl ester -> Enoylglutaryl-ACP methyl ester + H2O | cytosol | - | - | -
Enoyl-ACP-reductase (FabI) | Enoylglutaryl-ACP methyl ester + H+ + NADPH -> Glutaryl-ACP methyl ester + NADP+ | cytosol | - | - | -
Glutaryl-ACP condensation catalyzed by FabB or FabF | Glutaryl-ACP methyl ester + H+ + Malonyl-[acyl-carrier protein] -> 3-ketopimeloyl-ACP methyl ester + acyl carrier protein + CO2 | cytosol | - | - | -
3-ketoacyl-ACP-reductase (FabG) | 3-ketopimeloyl-ACP methyl ester + H+ + NADPH -> 3-hydroxypimeloyl-ACP methyl ester + NADP+ | cytosol | - | - | -
3-hydroxyacyl-ACP-dehydratase (FabZ) | 3-hydroxypimeloyl-ACP methyl ester -> Enoylpimeloyl-ACP methyl ester + H2O | cytosol | - | - | -
Enoyl-ACP-reductase (FabI) | Enoylpimeloyl-ACP methyl ester + H+ + NADPH -> NADP+ + Pimeloyl-ACP methyl ester | cytosol | - | - | -
Cleavage of ester from pimeloyl-ACP methyl ester (BioH) | H2O + Pimeloyl-ACP methyl ester -> H+ + methanol + Pimeloyl-ACP | cytosol | 3.1.1.85 | 1093789.3.369_7.peg | -

Genes: 1093789.3.367.peg, KY3_RS01905, KY3_RS01900, 1093789.3.670.peg, 1093789.3.366.peg, 1093789.3.369_7.peg

Subsystem: Biotin metabolism